One subsystem of Path2Models BMID000000141015, a genome-scale metabolic model of Shewanella sp. (strain MR-4): 15 reactions and 12 genes.
The model assigns no subsystems; reactions are grouped by the KEGG pathway of their KEGG reaction, so a group may be only a fragment of its pathway. Arrows are two-way because the pipeline did not curate directions.

1. Pyridoxamine-5'-phosphate:oxygen oxidoreductase (deaminating), EC 1.4.3.5
   H2O + pyridoxamine 5'-phosphate(1-) + dioxygen <-> NH4(+) + pyridoxal 5'-phosphate + hydrogen peroxide  (intracellular)
   Genes: Shewmr4_1559 or MetaCyc_GI2N_1643_MONOMER

2. Pyridoxamine:oxygen oxidoreductase (deaminating), EC 1.4.3.5
   H2O + dioxygen + pyridoxaminium(1+) <-> NH4(+) + hydrogen peroxide + pyridoxal  (intracellular)
   Genes: Shewmr4_1559

3. Pyridoxine:oxygen oxidoreductase (deaminating), EC 1.1.3.12, 1.4.3.5
   dioxygen + pyridoxine <-> hydrogen peroxide + pyridoxal  (intracellular)
   Genes: Shewmr4_1559

4. Pyridoxine:NADP+ 4-oxidoreductase, EC 1.1.1.65
   H(+) + pyridoxal + NADPH <-> pyridoxine + NADP(+)  (intracellular)
   Genes: Shewmr4_1559

5. ATP:pyridoxine 5'-phosphotransferase, EC 2.7.1.-, 2.7.1.35
   H(+) + pyridoxine 5'-phosphate(2-) + ADP <-> ATP + pyridoxine  (intracellular)

6. ATP:pyridoxal 5'-phosphotransferase, EC 2.7.1.35
   H(+) + pyridoxal 5'-phosphate + ADP <-> ATP + pyridoxal  (intracellular)

7. Pyridoxine 5-phosphate:oxygen oxidoreductase, EC 1.4.3.5
   dioxygen + pyridoxine 5'-phosphate(2-) <-> pyridoxal 5'-phosphate + hydrogen peroxide  (intracellular)
   Genes: Shewmr4_1559 or MetaCyc_GI2N_1643_MONOMER

8. pyridoxine 5'-phosphate synthase, EC 2.6.99.2
   H(+) + 2 H2O + pyridoxine 5'-phosphate(2-) + phosphate <-> 3-ammonio-2-oxopropyl phosphate(1-) + 1-deoxy-D-xylulose 5-phosphate(2-)  (intracellular)
   Genes: Shewmr4_2845 or MetaCyc_GI2N_2962_MONOMER

9. R07406, EC 1.1.1.262
   2 H(+) + (2S)-2-amino-3-oxo-4-(phosphonatooxy)butanoate <-> 3-ammonio-2-oxopropyl phosphate(1-) + CO(2)  (intracellular)

10. ATP:pyridoxal 5'-phosphotransferase, EC 2.7.1.35
   H(+) + pyridoxamine 5'-phosphate(1-) + ADP <-> ATP + pyridoxaminium(1+)  (intracellular)

11. O-Phospho-4-hydroxy-L-threonine phospho-lyase (adding water), EC 4.2.3.1
   H2O + 4-(phosphonooxy)-L-threonine <-> 4-hydroxy-L-threonine + phosphate  (intracellular)
   Genes: Shewmr4_1140

12. NAD-dependent threonine 4-phosphate dehydrogenase, EC 1.1.1.262
   2 H(+) + NADH(2-) + (2S)-2-amino-3-oxo-4-(phosphonatooxy)butanoate <-> 4-(phosphonooxy)-L-threonine + NAD(+)  (intracellular)
   Genes: Shewmr4_0906 or MetaCyc_GI2N_936_MONOMER

13. 4-phospho-D-erythronate:NAD+ 2-oxidoreductase, EC 1.1.1.290
   H(+) + NADH(2-) + (R)-3-hydroxy-2-oxo-4-(phosphonatoooxy)butanoate <-> 4-O-phosphonato-D-erythronate(3-) + NAD(+)  (intracellular)
   Genes: Shewmr4_1423 or MetaCyc_GI2N_1492_MONOMER

14. D-erythrose 4-phosphate:NAD+ oxidoreductase, EC 1.2.1.72
   H2O + D-erythrose 4-phosphate(2-) + NAD(+) <-> 2 H(+) + NADH(2-) + 4-O-phosphonato-D-erythronate(3-)  (intracellular)
   Genes: MetaCyc_GI2N_803_MONOMER

15. O-Phospho-4-hydroxy-L-threonine:2-oxoglutarate aminotransferase, EC 2.6.1.52
   2-oxoglutarate + 4-(phosphonooxy)-L-threonine <-> (R)-3-hydroxy-2-oxo-4-(phosphonatoooxy)butanoate + L-glutamate  (intracellular)
   Genes: Shewmr4_1920 or MetaCyc_GI2N_2006_MONOMER

Subsystem: Vitamin B6 metabolism